AGORA2 Escherichia coli MS 196 1: Citric acid cycle
Organism: Escherichia coli MS 196 1
24 reactions and 38 genes.

reaction | equation | compartment | EC | gene rule | PMID
aconitase (half-reaction A, Citrate hydro-lyase) | Citrate ⇌ cis-Aconitate + H2O | cytosol | 4.2.1.3 | HMPREF9551_RS04995 or (HMPREF9551_RS16795 and HMPREF9551_RS16795) | -
aconitase (half-reaction B, Isocitrate hydro-lyase) | cis-Aconitate + H2O ⇌ Isocitrate | cytosol | 4.2.1.3 | HMPREF9551_RS04995 or (HMPREF9551_RS16795 and HMPREF9551_RS16795) | -
isocitrate dehydrogenase NAD irreversible | Isocitrate + NAD+ → 2-Oxoglutarate + CO2 + NADH | cytosol | - | - | -
2-oxoglutarate dehydrogenase | 2-Oxoglutarate + H+ + Thiamine diphosphate → 3-Carboxy-1-hydroxypropyl-ThPP + CO2 | cytosol | 1.2.4.2 | 749548.3.3214_12.peg or 749548.3.3215_11.peg or 749548.3.4288_13.peg | -
3-Carboxy-1-hydroxypropyl-ThPP:lipoamide | 3-Carboxy-1-hydroxypropyl-ThPP + lipoamide ⇌ S-Succinyldihydrolipoamide + Thiamine diphosphate | cytosol | 1.2.4.2 | 749548.3.3214_12.peg or 749548.3.3215_11.peg or 749548.3.4288_13.peg | -
Isocitrate Dehydrogenase (NADP) | Isocitrate + NADP+ → 2-Oxoglutarate + CO2 + NADPH | cytosol | 1.1.1.42 | 749548.3.5012_7.peg | -
Isocitrate lyase | Isocitrate → glyoxylate + Succinate | cytosol | 4.1.3.1 | 749548.3.1814_41.peg | -
succinate dehydrogenase | FAD + Succinate → FADH2 + Fumarate | cytosol | - | - | -
fumarate reductase | Fumarate + Menaquinol 8 → Menaquinone 8 + Succinate | cytosol | 1.3.99.1 | 749548.3.3709_26.peg or 749548.3.3710_24.peg | -
succinate dehydrogenase (irreversible) (menaquinone8) | Menaquinone 8 + Succinate → Fumarate + Menaquinol 8 | cytosol | - | 749548.3.3221_33.peg or 749548.3.3222_29.peg | -
fumarate reductase | 2-Demethylmenaquinol 8 + Fumarate → 2-Demethylmenaquinone 8 + Succinate | cytosol | 1.3.99.1 | 749548.3.3709_26.peg or 749548.3.3710_24.peg | -
succinate dehydrogenase (irreversible) | Ubiquinone-8 + Succinate → Fumarate + Ubiquinol-8 | cytosol | 1.3.5.2 | 749548.3.3221_33.peg or 749548.3.3222_29.peg | -
fumarate reductase | Fumarate + Ubiquinol-8 → Ubiquinone-8 + Succinate | cytosol | 1.3.99.1 | - | -
succinyl-CoA synthetase (ADP-forming) | ATP + CoA + Succinate ⇌ ADP + phosphate + Succinyl-CoA | cytosol | 6.2.1.5 | 749548.3.3212_20.peg or 749548.3.3213_21.peg | -
succinyl-CoA:enzyme N6-(dihydrolipoyl)lysine S-succinyltransferase, irreversible | dihydrolipoamide + Succinyl-CoA → S-Succinyldihydrolipoamide + CoA | cytosol | - | 749548.3.3214_12.peg or 749548.3.3215_11.peg or 749548.3.4288_13.peg | -
Fumarase | Fumarate + H2O ⇌ L-malate | cytosol | 4.2.1.2 | 749548.3.3639_35.peg or 749548.3.3694_36.peg or 749548.3.4758_36.peg or 749548.3.4759_34.peg | -
(S)-Malate:FAD oxidoreductase, irreversible | FAD + L-malate → FADH2 + Oxaloacetate | cytosol | - | HMPREF9551_RS14210 or WP_000758077.1 | -
Malate Dehydrogenase | L-malate + NAD+ ⇌ H+ + NADH + Oxaloacetate | cytosol | 1.1.1.299, 1.1.1.37 | 749548.3.2307_38.peg or 749548.3.4337_38.peg or 749548.3.730_38.peg | -
ITP oxaloacetate carboxy lyase adding ITP phosphoenolpyruvate forming, irreversible | ITP(3-) + Oxaloacetate → CO2 + IDP(3-) + Phosphoenolpyruvate | cytosol | - | HMPREF9551_RS05775 | -
Oxaloacetate synthase, reversible | Citrate + CoA + H+ ⇌ Acetyl-CoA + H2O + Oxaloacetate | cytosol | 2.3.3.1, 2.3.3.3, 4.1.3.7 | 749548.3.3224.peg | -
phosphoenolpyruvate carboxykinase | ATP + Oxaloacetate → ADP + CO2 + Phosphoenolpyruvate | cytosol | 4.1.1.49 | HMPREF9551_RS16285 | -
malic enzyme (NAD) | L-malate + NAD+ → CO2 + NADH + Pyruvate | cytosol | 1.1.1.38 | WP_000433476.1 or HMPREF9551_RS22895 | -
Citrate Lyase | Citrate → Acetate + Oxaloacetate | cytosol | 4.1.3.6 | HMPREF9551_RS03925 or HMPREF9551_RS03920 or HMPREF9551_RS03930 | -
succinate dehyrdogenase | FADH2 + Ubiquinone-8 ⇌ FAD + Ubiquinol-8 | cytosol | 1.3.99.1 | ((HMPREF9551_RS09490 or HMPREF9551_RS07400 or WP_000775540.1 or HMPREF9551_RS07140) and (HMPREF9551_RS07405 or HMPREF9551_RS09495)) or HMPREF9551_RS09480 or HMPREF9551_RS09485 | -

Genes: 749548.3.3214_12.peg, 749548.3.3215_11.peg, 749548.3.4288_13.peg, HMPREF9551_RS04995, HMPREF9551_RS16795, HMPREF9551_RS03925, HMPREF9551_RS03920, HMPREF9551_RS03930, 749548.3.3709_26.peg, 749548.3.3710_24.peg, 749548.3.3639_35.peg, 749548.3.3694_36.peg, 749548.3.4758_36.peg, 749548.3.4759_34.peg, 749548.3.5012_7.peg, 749548.3.1814_41.peg, HMPREF9551_RS14210, WP_000758077.1, 749548.3.2307_38.peg, 749548.3.4337_38.peg, 749548.3.730_38.peg, WP_000433476.1, HMPREF9551_RS22895, HMPREF9551_RS05775, 749548.3.3224.peg, HMPREF9551_RS16285, HMPREF9551_RS09490, HMPREF9551_RS07400, WP_000775540.1, HMPREF9551_RS07140, HMPREF9551_RS07405, HMPREF9551_RS09495, HMPREF9551_RS09480, HMPREF9551_RS09485, 749548.3.3221_33.peg, 749548.3.3222_29.peg, 749548.3.3212_20.peg, 749548.3.3213_21.peg